One subsystem of Path2Models BMID000000140738, a genome-scale metabolic model of Yersinia pestis A1122: 22 reactions and 25 genes.
The model assigns no subsystems; reactions are grouped by the KEGG pathway of their KEGG reaction, so a group may be only a fragment of its pathway. Arrows are two-way because the pipeline did not curate directions.

1. isocitrate hydro-lyase (cis-aconitate-forming), EC 4.2.1.3
   H2O + cis-aconitate(3-) ⇌ isocitrate(3-)  (intracellular)
   Genes: A1122_08830 or A1122_15040

2. isocitrate glyoxylate-lyase (succinate-forming), EC 4.1.3.1
   isocitrate(3-) ⇌ succinate(2-) + glyoxylate  (intracellular)
   Genes: A1122_07230

3. acetyl-CoA:glyoxylate C-acetyltransferase (thioester-hydrolysing, carboxymethyl-forming), EC 2.3.3.9, 4.1.3.2
   H2O + acetyl-CoA(4-) + glyoxylate ⇌ H(+) + CoA + (S)-malate  (intracellular)
   Genes: A1122_07225

4. (S)-malate:NAD+ oxidoreductase, EC 1.1.1.299, 1.1.1.37, 1.1.1.38
   H(+) + NADH(2-) + oxaloacetate ⇌ NAD(+) + (S)-malate  (intracellular)
   Genes: A1122_08320

5. D-Glycerate:NAD+ 2-oxidoreductase, EC 1.1.1.26, 1.1.1.29, 1.1.1.79, 1.1.1.81
   H(+) + NADH(2-) + 3-hydroxypyruvate ⇌ D-glycerate + NAD(+)  (intracellular)
   Genes: A1122_13445

6. ATP:(R)-glycerate 3-phosphotransferase, EC 2.7.1.31
   H(+) + 3-phospho-D-glycerate + ADP ⇌ D-glycerate + ATP  (intracellular)
   Genes: A1122_05920

7. D-Glycerate:NADP+ 2-oxidoreductase, EC 1.1.1.79, 1.1.1.81, 1.1.1.92
   H(+) + 3-hydroxypyruvate + NADPH ⇌ D-glycerate + NADP(+)  (intracellular)
   Genes: A1122_13445

8. Formate:NAD+ oxidoreductase, EC 1.2.1.2
   formate + NAD(+) ⇌ NADH(2-) + CO(2)  (intracellular)
   Genes: A1122_03420 or A1122_05525 or A1122_05530 or A1122_05535 or A1122_05540

9. glycine synthase, EC 1.4.4.2, 1.8.1.4, 2.1.2.10
   glycine + (6S)-5,6,7,8-tetrahydrofolate + NAD(+) ⇌ NADH(2-) + CO(2) + NH4(+) + (6R)-5,10-methylenetetrahydrofolate  (intracellular)
   Genes: A1122_00485 or A1122_00480

10. 5,10-Methylenetetrahydrofolate:glycine hydroxymethyltransferase, EC 2.1.2.1
   (6R)-5,10-methylenetetrahydrofolate + H2O + glycine ⇌ L-serine + (6S)-5,6,7,8-tetrahydrofolate  (intracellular)
   Genes: A1122_11855 or A1122_00480

11. L-Serine:glyoxylate aminotransferase, EC 2.6.1.45
   L-serine + glyoxylate ⇌ glycine + 3-hydroxypyruvate  (intracellular)
   Genes: A1122_11855

12. hydroxypyruvate aldose-ketose-isomerase, EC 5.3.1.22
   3-hydroxypyruvate ⇌ 2-hydroxy-3-oxopropanoate  (intracellular)
   Genes: A1122_20080

13. 10-Formyltetrahydrofolate amidohydrolase, EC 3.5.1.10
   H2O + 10-formyltetrahydrofolate(2-) ⇌ H(+) + formate + (6S)-5,6,7,8-tetrahydrofolate  (intracellular)
   Genes: A1122_15295

14. meso-tartrate:NAD+ oxidoreductase, EC 1.1.1.93, 1.3.1.7
   H(+) + NADH(2-) + 2-hydroxy-3-oxosuccinate(2-) ⇌ (2R,3S)-tartrate + NAD(+)  (intracellular)
   Genes: A1122_13655

15. R06180, EC 1.1.1.93
   H(+) + NADH(2-) + 2-hydroxy-3-oxosuccinate(2-) ⇌ NAD(+) + L-tartrate  (intracellular)
   Genes: A1122_13655

16. L-Glutamate:ammonia ligase (ADP-forming), EC 6.3.1.2
   H(+) + L-glutamine zwitterion + ADP + phosphate ⇌ NH4(+) + ATP + L-glutamate  (intracellular)
   Genes: A1122_05030 or A1122_00255

17. 4-hydroxy-2-oxoglutarate glyoxylate-lyase (pyruvate-forming), EC 4.1.1.3, 4.1.2.14, 4.1.3.16
   pyruvate + glyoxylate ⇌ 4-hydroxy-2-oxoglutarate(2-)  (intracellular)
   Genes: A1122_15815

18. citrate hydro-lyase (cis-aconitate-forming), EC 4.2.1.3, 4.2.1.4
   H2O + cis-aconitate(3-) ⇌ citrate  (intracellular)
   Genes: A1122_08830 or A1122_15040

19. acetyl-CoA:oxaloacetate C-acetyltransferase (thioester-hydrolysing), EC 2.3.3.1, 2.3.3.3, 4.1.3.7
   H2O + acetyl-CoA(4-) + oxaloacetate ⇌ H(+) + CoA + citrate  (intracellular)
   Genes: A1122_19395

20. 2-Phosphoglycolate phosphohydrolase, EC 3.1.3.18
   H2O + 2-phosphonatoglycolate(3-) ⇌ glycolate + phosphate  (intracellular)
   Genes: A1122_04365

21. D-Ribulose 1,5-bisphosphate oxygenase, EC 4.1.1.-, 4.1.1.39
   2 H(+) + 3-phospho-D-glycerate + 2-phosphonatoglycolate(3-) ⇌ D-ribulose 1,5-bisphosphate(4-) + dioxygen  (intracellular)
   Genes: A1122_06910

22. hydrogen-peroxide:hydrogen-peroxide oxidoreductase, EC 1.11.1.21, 1.11.1.6
   2 H2O + dioxygen ⇌ 2 hydrogen peroxide  (intracellular)
   Genes: A1122_19925

Genes: A1122_08830, A1122_15040, A1122_19395, A1122_08320, A1122_05030, A1122_00255, A1122_05920, A1122_11855, A1122_00480, A1122_13445, A1122_07225, A1122_20080, A1122_15815, A1122_07230, A1122_15295, A1122_03420, A1122_05525, A1122_05530, A1122_05535, A1122_05540, A1122_13655, A1122_04365, A1122_00485, A1122_19925, A1122_06910

Subsystem: Glyoxylate and dicarboxylate metabolism